Cardiolipin Biosynthesis CL(14:0/22:5(7Z,10Z,13Z,16Z,19Z)/14:0/20:5(5Z,8Z,11Z,14Z,17Z)) (SMP0661664)

Organism: Rattus norvegicus
Category: Metabolite Pathway / Metabolic

Description:
Cardiolipin (CL) is an important component of the inner mitochondrial membrane where it constitutes about 20% of the total lipid composition. It is essential for the optimal function of numerous enzymes that are involved in mitochondrial energy metabolism (Wikipedia). Cardiolipin biosynthesis occurs mainly in the mitochondria, but there also exists an alternative synthesis route for CDP-diacylglycerol that takes place in the endoplasmic reticulum. This second route may supplement this pathway. All membrane-localized enzymes are coloured dark green in the image. First, dihydroxyacetone phosphate (or glycerone phosphate) from glycolysis is used by the cytosolic enzyme glycerol-3-phosphate dehydrogenase [NAD(+)] to synthesize sn-glycerol 3-phosphate. Second, the mitochondrial outer membrane enzyme glycerol-3-phosphate acyltransferase esterifies an acyl-group to the sn-1 position of sn-glycerol 3-phosphate to form 1-acyl-sn-glycerol 3-phosphate (lysophosphatidic acid or LPA). Third, the enzyme 1-acyl-sn-glycerol-3-phosphate acyltransferase converts LPA into phosphatidic acid (PA or 1,2-diacyl-sn-glycerol 3-phosphate) by esterifying an acyl-group to the sn-2 position of the glycerol backbone. PA is then transferred to the inner mitochondrial membrane to continue cardiolipin synthesis. Fourth, magnesium-dependent phosphatidate cytidylyltransferase catalyzes the conversion of PA into CDP-diacylglycerol. Fifth, CDP-diacylglycerol--glycerol-3-phosphate 3-phosphatidyltransferase synthesizes phosphatidylglycerophosphate (PGP). Sixth, phosphatidylglycerophosphatase and protein-tyrosine phosphatase dephosphorylates PGP to form phosphatidylglycerol (PG). Last, cardiolipin synthase catalyzes the synthesis of cardiolipin by transferring a phosphatidyl group from a second CDP-diacylglycerol to PG. It requires a divalent metal cation cofactor.

References:
PMID 15057822, PMID 22673903, PMID 15489334, PMID 15632090